GCM_P1_P5 (itsamit/GCM): Glycerophospholipid metabolism
Organism: an organism or community that the file does not name
15 reactions and 17 genes.
The model file names no subsystems; reactions are grouped by the subsystem or pathway that their identifiers have in BiGG, VMH, KEGG or MetaCyc, so a group may be only a fragment of its pathway.

reaction | equation | compartment | EC | gene rule | PMID
rxn00758_c0bsp: sn-Glycero-3-phosphocholine glycerophosphohydrolase | Glycerophosphocholine + H2O => Choline + H+ + Glycerol-3-phosphate | c0bsp | 3.1.4.2, 3.1.4.46 | fig|6666666.1000596.peg.2331 or fig|6666666.1000596.peg.2105 or fig|6666666.1000596.peg.1589 or fig|6666666.1000596.peg.3762 | -
rxn00612_c0bsp: sn-Glycerol-3-phosphate:NADP+ 2-oxidoreductase | NADP + Glycerol-3-phosphate <=> NADPH + H+ + Glycerone-phosphate | c0bsp | 1.1.1.94 | fig|6666666.1000596.peg.1703 or fig|6666666.1000596.peg.1703 | -
rxn00611_c0bsp: sn-Glycerol-3-phosphate:NAD+ 2-oxidoreductase | NAD + Glycerol-3-phosphate <=> NADH + H+ + Glycerone-phosphate | c0bsp | 1.1.1.8, 1.1.1.94 | fig|6666666.1000596.peg.1703 or fig|6666666.1000596.peg.1703 | -
rxn00616_c0bsp: sn-Glycerol-3-phosphate:(acceptor) 2-oxidoreductase | FAD + H+ + Glycerol-3-phosphate <=> Glycerone-phosphate + FADH2 | c0bsp | 1.1.5.3, 1.1.99.5 | fig|6666666.1000596.peg.157 | -
rxn00621_c0bsp: CTP:sn-glycerol-3-phosphate cytidylyltransferase | Glycerol-3-phosphate + CTP => PPi + CDPglycerol | c0bsp | 2.7.7.39 | unknown gene | -
rxn06098_c0bsp: Phosphatidylcholine:sterol O-acyltransferase | Sterol + Lecithin <=> 2-Lysolecithin + Steryl ester | c0bsp | 2.3.1.43 | fig|6666666.1000596.peg.3965 | -
rxn01479_c0bsp: CTP:ethanolamine-phosphate cytidylyltransferase | Phosphoethanolamine + CTP <=> PPi + CDPethanolamine | c0bsp | 2.7.7.14 | fig|6666666.1000596.peg.2213 or fig|6666666.1000596.peg.1434 | -
rxn01073_c0bsp: sn-Glycero-3-phosphoethanolamine glycerophosphohydrolase | H2O + Glycerophosphoethanolamine => H+ + Glycerol-3-phosphate + Aminoethanol | c0bsp | 3.1.4.2, 3.1.4.46 | fig|6666666.1000596.peg.2331 or fig|6666666.1000596.peg.2105 or fig|6666666.1000596.peg.3762 or fig|6666666.1000596.peg.1589 | -
rxn00539_c0bsp: ethanolamine ammonia lyase acetaldehyde forming | Aminoethanol => Acetaldehyde + NH3 | c0bsp | 4.3.1.7 | fig|6666666.1000596.peg.1162 or fig|6666666.1000596.peg.1163 or fig|6666666.1000596.peg.4445 | -
rxn00758_c0ml: sn-Glycero-3-phosphocholine glycerophosphohydrolase | Glycerophosphocholine + H2O => Choline + H+ + Glycerol-3-phosphate | c0ml | 3.1.4.2, 3.1.4.46 | fig|6666666.1000594.peg.766 or fig|6666666.1000594.peg.697 | -
rxn00612_c0ml: sn-Glycerol-3-phosphate:NADP+ 2-oxidoreductase | NADP + Glycerol-3-phosphate <=> NADPH + H+ + Glycerone-phosphate | c0ml | 1.1.1.94 | fig|6666666.1000594.peg.2416 or fig|6666666.1000594.peg.2416 | -
rxn00611_c0ml: sn-Glycerol-3-phosphate:NAD+ 2-oxidoreductase | NAD + Glycerol-3-phosphate <=> NADH + H+ + Glycerone-phosphate | c0ml | 1.1.1.8, 1.1.1.94 | fig|6666666.1000594.peg.2416 or fig|6666666.1000594.peg.2416 | -
rxn00616_c0ml: sn-Glycerol-3-phosphate:(acceptor) 2-oxidoreductase | FAD + H+ + Glycerol-3-phosphate <=> Glycerone-phosphate + FADH2 | c0ml | 1.1.5.3, 1.1.99.5 | fig|6666666.1000594.peg.879 | -
rxn01479_c0ml: CTP:ethanolamine-phosphate cytidylyltransferase | Phosphoethanolamine + CTP <=> PPi + CDPethanolamine | c0ml | 2.7.7.14 | fig|6666666.1000594.peg.2281 | -
rxn01073_c0ml: sn-Glycero-3-phosphoethanolamine glycerophosphohydrolase | Glycerophosphoethanolamine + H2O => Aminoethanol + H+ + Glycerol-3-phosphate | c0ml | 3.1.4.2, 3.1.4.46 | fig|6666666.1000594.peg.697 or fig|6666666.1000594.peg.766 | -